Alternate Carbon Metabolism in an organism or community that the file does not name
Subsystem of AA5 (Toepfer-Lab/C7-maize-syncom), a genome-scale metabolic model of an organism or community that the file does not name. It holds 98 reactions and 80 genes.
The model file names no subsystems; reactions are grouped by the subsystem or pathway that their identifiers have in BiGG, VMH, KEGG or MetaCyc, so a group may be only a fragment of its pathway.

1. 1,3-propanediol dehydrogenase (13PPDH2)
   3-Hydroxypropanal + H+ + Nicotinamide adenine dinucleotide phosphate - reduced ⇌ 1,3-Propanediol + Nicotinamide adenine dinucleotide phosphate  (cytosol)
   Genes: WP_079241181.1

2. 2-dehydro-D-gluconate reductase (NADH) (2DGLCNRx)
   2-Dehydro-D-gluconate + H+ + Nicotinamide adenine dinucleotide - reduced → D-Gluconate + Nicotinamide adenine dinucleotide  (cytosol)
   Genes: WP_079242192.1
   Rhea 27910, 27911; MetaNetX MNXR94783

3. 5-keto-D-gluconate 5-reductase (5DKGR)
   D-Gluconate + Nicotinamide adenine dinucleotide ⇌ 5-Dehydro-D-gluconate + H+ + Nicotinamide adenine dinucleotide - reduced  (cytosol)
   Genes: WP_079241498.1

4. 5-dehydro-D-gluconate reductase (5DGLCNR), EC 1.1.1.69
   5-Dehydro-D-gluconate + H+ + Nicotinamide adenine dinucleotide phosphate - reduced → D-Gluconate + Nicotinamide adenine dinucleotide phosphate  (cytosol)
   Genes: WP_079241498.1
   Rhea 23936, 23937; KEGG R01740; MetaNetX MNXR95065

5. L-idonate 5-dehydrogenase (IDOND), EC 1.1.1.264, 1.1.1.366
   5-Dehydro-D-gluconate + H+ + Nicotinamide adenine dinucleotide - reduced ⇌ L-Idonate + Nicotinamide adenine dinucleotide  (cytosol)
   Rhea 21172, 21173; KEGG R05683; MetaNetX MNXR100801

6. 2-dehydro-D-gluconate reductase (NADPH) (2DGLCNRy), EC 1.1.1.215
   2-Dehydro-D-gluconate + H+ + Nicotinamide adenine dinucleotide phosphate - reduced → D-Gluconate + Nicotinamide adenine dinucleotide phosphate  (cytosol)
   Genes: WP_079242192.1
   Rhea 16653, 16654; KEGG R01739; MetaNetX MNXR94784

7. Arabinose-5-phosphate isomerase (A5PISO), EC 5.3.1.13
   D-Ribulose 5-phosphate ⇌ D-Arabinose 5-phosphate  (cytosol)
   Genes: WP_079241933.1
   Rhea 23104, 23105; KEGG R01530; MetaNetX MNXR95132

8. Alpha-amylase (AAMYL)
   1,4-alpha-D-glucan → Maltohexaose  (cytosol)
   Genes: WP_238594300.1
   MetaNetX MNXR95153

9. Maltodextrin glucosidase (maltohexaose) (MLTG4), EC 3.2.1.20
   H2O + Maltohexaose → D-Glucose + Maltopentaose  (cytosol)
   Genes: WP_079242752.1
   MetaNetX MNXR101622

10. Maltodextrin glucosidase (maltopentaose) (MLTG3), EC 3.2.1.20, 3.2.1.74
   H2O + Maltopentaose → D-Glucose + Maltotetraose  (cytosol)
   Genes: WP_079242752.1
   MetaNetX MNXR101621

11. Maltodextrin glucosidase (maltotetraose) (MLTG2)
   H2O + Maltotetraose → D-Glucose + Maltotriose  (cytosol)
   Genes: WP_079242752.1
   MetaNetX MNXR101620

12. Maltodextrin glucosidase (maltotriose) (MLTG1), EC 3.2.1.20
   H2O + Maltotriose → D-Glucose + Maltose  (cytosol)
   Genes: WP_079242752.1
   MetaNetX MNXR101619

13. Maltooligosyltrehalose synthase (maltohexaose) (MOTS3)
   Maltohexaose → Maltotetraosyltrehalose  (cytosol)
   MetaNetX MNXR101713

14. Maltooligosyltrehalose trehalohydrolase (maltotetraosyltrehalose) (MOTH3)
   H2O + Maltotetraosyltrehalose → Maltotetraose + Trehalose  (cytosol)
   Genes: WP_079243521.1
   MetaNetX MNXR101708

15. Alpha,alpha-trehalase (TREH), EC 3.2.1.28
   H2O + Trehalose → 2 D-Glucose  (cytosol)
   Genes: WP_079243095.1
   Rhea 20868, 20869; KEGG R00010, R06103; MetaNetX MNXR95163

16. N-acetylmuramate 6-phosphate hydrolase (ACM6PH), EC 4.2.1.126
   N-acetylmuramate 6-phosphate + H2O → N-Acetyl-D-glucosamine 6-phosphate + D-Lactate  (cytosol)
   Rhea 26410, 26411; KEGG R08555; MetaNetX MNXR95273

17. N-acetylglucosamine-6-phosphate deacetylase (AGDC), EC 3.5.1.25
   N-Acetyl-D-glucosamine 6-phosphate + H2O → Acetate + D-Glucosamine 6-phosphate  (cytosol)
   Genes: WP_099049850.1
   Rhea 22936, 22937; KEGG R02059; MetaNetX MNXR95528

18. Glucosamine-6-phosphate deaminase (G6PDA), EC 3.5.99.6
   D-Glucosamine 6-phosphate + H2O → D-Fructose 6-phosphate + Ammonium  (cytosol)
   Genes: WP_079242755.1
   KEGG R00765; MetaNetX MNXR99905

19. Mannose-6-phosphate isomerase (MAN6PI), EC 5.3.1.8
   D-Mannose 6-phosphate ⇌ D-Fructose 6-phosphate  (cytosol)
   Genes: WP_079240083.1 or WP_079240111.1
   KEGG R01819; MetaNetX MNXR101382

20. Aldehyde dehydrogenase (phenylacetaldehyde, NAD) (ALDD19xr), EC 1.2.1.39, 1.2.1.5
   H2O + Nicotinamide adenine dinucleotide + Phenylacetaldehyde ⇌ 2 H+ + Nicotinamide adenine dinucleotide - reduced + Phenylacetic acid  (cytosol)
   Genes: WP_079241550.1 or WP_079241879.1 or WP_079242775.1
   Rhea 21392, 21393; KEGG R02536; MetaNetX MNXR95743

21. Phenylacetate-CoA ligase (PACCOAL), EC 6.2.1.30
   ATP + Coenzyme A + Phenylacetic acid → AMP + Phenylacetyl-CoA + Diphosphate  (cytosol)
   Genes: WP_079240344.1
   Rhea 20956, 20957; KEGG R02539; MetaNetX MNXR102315

22. Ring 1,2-phenylacetyl-CoA epoxidase (NADPH) (PACCOAE)
   H+ + Nicotinamide adenine dinucleotide phosphate - reduced + O2 + Phenylacetyl-CoA → H2O + Nicotinamide adenine dinucleotide phosphate + Ring 1,2-epoxyphenylacetyl-CoA  (cytosol)
   Genes: (WP_034695794.1 and WP_034695796.1 and WP_079240348.1) or (WP_034695794.1 and WP_034695796.1 and WP_079240345.1 and WP_079240346.1 and WP_079240348.1)
   MetaNetX MNXR102314

23. Ring 1,2-epoxyphenylacetyl-CoA isomerase (oxepin-CoA forming) (REPHACCOAI)
   Ring 1,2-epoxyphenylacetyl-CoA ⇌ 2-oxepin-2(3H)-ylideneacetyl-CoA  (cytosol)
   Genes: WP_079240349.1
   MetaNetX MNXR103993

24. Oxepin-CoA hydrolase/ 3-oxo-5,6-dehydrosuberyl-CoA semialdehyde dehydrogenase (NADP+) (OXCOAHDH)
   2-oxepin-2(3H)-ylideneacetyl-CoA + 2 H2O + Nicotinamide adenine dinucleotide phosphate → 3-oxo-5,6-dehydrosuberyl-CoA + 2 H+ + Nicotinamide adenine dinucleotide phosphate - reduced  (cytosol)
   Genes: WP_079240354.1
   Rhea 34875, 34876; MetaNetX MNXR102240

25. 3-oxo-5,6-dehydrosuberyl-CoA thiolase (OXDHCOAT), EC 2.3.1.223
   3-oxo-5,6-dehydrosuberyl-CoA + Coenzyme A → 2,3-dehydroadipyl-CoA + Acetyl-CoA  (cytosol)
   Genes: WP_079240352.1 or (WP_079240349.1 and WP_079240352.1)
   Rhea 34439, 34440; MetaNetX MNXR102241

26. 2,3-dehydroadipyl-CoA hydratase (DHACOAH), EC 4.2.1.17
   2,3-dehydroadipyl-CoA + H2O ⇌ (3S)-3-Hydroxyadipyl-CoA  (cytosol)
   Rhea 34863, 34864; MetaNetX MNXR97357

27. 3-hydroxyadipyl-CoA dehydrogenase (NAD+) (HADPCOADH3), EC 1.1.1.157, 1.1.1.35
   (3S)-3-Hydroxyadipyl-CoA + Nicotinamide adenine dinucleotide ⇌ H+ + Nicotinamide adenine dinucleotide - reduced + 3-Oxoadipyl-CoA  (cytosol)
   Genes: WP_079240350.1
   Rhea 34851, 34852; KEGG R06941; MetaNetX MNXR100555

28. Acetyl-CoA:butyrate-CoA transferase (BUTCT), EC 2.8.3.8
   Acetyl-CoA + Butyrate (n-C4:0) → Acetate + Butanoyl-CoA  (cytosol)
   Genes: WP_002980639.1
   MetaNetX MNXR96217

29. Acetyl-CoA:hexanoate-CoA transferase (HXCT), EC 2.8.3.8
   Acetyl-CoA + Hexanoate (n-C6:0) → Acetate + Hexanoyl-CoA (n-C6:0CoA)  (cytosol)
   Genes: WP_002980639.1
   MetaNetX MNXR100751

30. Phenylacetyl-CoA thioesterase (PACOAT)
   H2O + Phenylacetyl-CoA → Coenzyme A + H+ + Phenylacetic acid  (cytosol)
   Genes: WP_034695815.1

31. Aldehyde dehydrogenase (propanal, NADP) (ALDD3y)
   H2O + Nicotinamide adenine dinucleotide phosphate + Propanal → 2 H+ + Nicotinamide adenine dinucleotide phosphate - reduced + Propionate (n-C3:0)  (cytosol)
   Genes: WP_079241181.1 or WP_079242775.1
   MetaNetX MNXR95754

32. Acetate-CoA ligase (ADP-forming) (ACCOAL), EC 6.2.1.13
   ATP + Coenzyme A + Propionate (n-C3:0) → ADP + Phosphate + Propanoyl-CoA  (cytosol)
   Genes: WP_079241210.1
   MetaNetX MNXR95221

33. 2-methylcitrate synthase (MCITS), EC 2.3.3.5
   H2O + Oxaloacetate + Propanoyl-CoA → 2-Methylcitrate + Coenzyme A + H+  (cytosol)
   Genes: WP_079240734.1
   Rhea 23780, 23781; KEGG R00931; MetaNetX MNXR101417

34. 2-methylcitrate dehydratase (MCITD), EC 4.2.1.79
   2-Methylcitrate → Cis-2-Methylaconitate + H2O  (cytosol)
   Genes: WP_079240733.1
   Rhea 17725, 17726; KEGG R04424; MetaNetX MNXR101413

35. 2-methylisocitrate dehydratase (MICITDr), EC 4.2.1.99
   Cis-2-Methylaconitate + H2O ⇌ Methylisocitrate  (cytosol)
   Genes: WP_079243471.1
   Rhea 17941, 17942; KEGG R04425; MetaNetX MNXR101580

36. Methylisocitrate lyase (MCITL2), EC 4.1.3.30
   Methylisocitrate ⇌ Pyruvate + Succinate  (cytosol)
   Genes: WP_079243025.1 or WP_238594363.1
   Rhea 16809, 16810; KEGG R00409; MetaNetX MNXR101415

37. 3-oxoacid CoA-transferase (Succinyl-CoA: 3-methylbutanoate) (OCOAT2r)
   3-Methylbutanoic acid + Succinyl-CoA ⇌ Isovaleryl-CoA + Succinate  (cytosol)
   MetaNetX MNXR102149

38. 3-Methylbutanoyl-CoA:(acceptor) 2,3-oxidoreductase (MBCOAi), EC 1.3.8.4, 1.3.8.7, 1.3.99.10
   Flavin adenine dinucleotide oxidized + Isovaleryl-CoA ⇌ 3-Methylbut-2-enoyl-CoA + Flavin adenine dinucleotide reduced  (cytosol)
   Rhea 12276, 12277; KEGG R04095; MetaNetX MNXR95318

39. Propanoyl-CoA: succinate CoA-transferase (PPCSCT), EC 2.8.3.1
   Propanoyl-CoA + Succinate → Propionate (n-C3:0) + Succinyl-CoA  (cytosol)
   Genes: WP_079240645.1
   MetaNetX MNXR103103

40. Methylmalonyl-CoA mutase (MMM)
   Succinyl-CoA → (S)-Methylmalonyl-CoA  (cytosol)
   Genes: WP_079243516.1
   MetaNetX MNXR101660

41. Methylmalonyl-CoA epimerase (MME), EC 5.1.99.1
   (R)-Methylmalonyl-CoA ⇌ (S)-Methylmalonyl-CoA  (cytosol)
   Genes: WP_062675576.1
   Rhea 20553, 20554; KEGG R02765; MetaNetX MNXR101657

42. Methylmalonyl-CoA mutase (MMM2), EC 5.4.99.2
   Succinyl-CoA → (R)-Methylmalonyl-CoA  (cytosol)
   Genes: WP_079241862.1 or WP_079243372.1 or WP_079243516.1
   Rhea 22888, 22889; KEGG R00833; MetaNetX MNXR101661

43. Aldehyde dehydrogenase (butanal, NAD) (ALDD4)
   Butanal + H2O + Nicotinamide adenine dinucleotide → Butyrate (n-C4:0) + 2 H+ + Nicotinamide adenine dinucleotide - reduced  (cytosol)
   MetaNetX MNXR95755

44. Altronate hydrolase (ALTRH), EC 4.2.1.7
   D-Altronate → 2-Dehydro-3-deoxy-D-gluconate + H2O  (cytosol)
   Genes: WP_079241504.1
   Rhea 15957, 15958; KEGG R01540; MetaNetX MNXR138045

45. 2-dehydro-3-deoxygluconokinase (DDGLK), EC 2.7.1.178, 2.7.1.45
   2-Dehydro-3-deoxy-D-gluconate + ATP → 2-Dehydro-3-deoxy-D-gluconate 6-phosphate + ADP + H+  (cytosol)
   Genes: WP_079241500.1
   Rhea 14797, 14798; KEGG R01541; MetaNetX MNXR138209

46. L-ascorbate 6-phosphate lactonase (ASCBPL), EC 3.1.1.-
   L-ascorbate-6-phosphate + H2O → 3-keto-L-gulonate-6-phosphate + H+  (cytosol)
   Genes: WP_079242175.1
   Rhea 28803, 28804; KEGG R07677; MetaNetX MNXR138067

47. 3-keto-L-gulonate 6-phosphate decarboxylase (KG6PDC), EC 4.1.1.85
   3-keto-L-gulonate-6-phosphate + H+ → CO2 + L-Xylulose 5-phosphate  (cytosol)
   Rhea 14353, 14354; KEGG R07125; MetaNetX MNXR100935

48. L-xylulose 5-phosphate 3-epimerase (X5PL3E), EC 5.-.-.-, 5.1.3.22
   L-Xylulose 5-phosphate → L-Ribulose 5-phosphate  (cytosol)
   Rhea 18497, 18498; KEGG R03244; MetaNetX MNXR105224

49. L-ribulose-phosphate 4-epimerase (RBP4E), EC 5.1.3.4
   L-Ribulose 5-phosphate ⇌ D-Xylulose 5-phosphate  (cytosol)
   Genes: WP_034698534.1
   Rhea 22368, 22369; KEGG R05850; MetaNetX MNXR103434

50. 2,5-diketo-D-gluconate reductase (DKGLCNR1)
   2,5-diketo-D-gluconate + H+ + Nicotinamide adenine dinucleotide phosphate - reduced → 2-Dehydro-L-gulonate + Nicotinamide adenine dinucleotide phosphate  (cytosol)
   Genes: WP_079240665.1
   MetaNetX MNXR97489

51. 2-Dehydro-L-gulonate reductase to gluconate (NADH) (2DGULRGx)
   2-Dehydro-L-gulonate + H+ + Nicotinamide adenine dinucleotide - reduced → D-Gluconate + Nicotinamide adenine dinucleotide  (cytosol)
   Genes: WP_079242192.1
   MetaNetX MNXR94785

52. 2-Dehydro-L-gulonate reductase to gluconate (NADPH) (2DGULRGy)
   2-Dehydro-L-gulonate + H+ + Nicotinamide adenine dinucleotide phosphate - reduced → D-Gluconate + Nicotinamide adenine dinucleotide phosphate  (cytosol)
   Genes: WP_079242192.1
   MetaNetX MNXR94786

53. 2-dehydro-L-gulonate reductase (NADH) (2DGULRx)
   2-Dehydro-L-gulonate + H+ + Nicotinamide adenine dinucleotide - reduced → L-Idonate + Nicotinamide adenine dinucleotide  (cytosol)
   Genes: WP_079242192.1
   MetaNetX MNXR94787

54. 2-dehydro-L-gulonate reductase (NADPH) (2DGULRy)
   2-Dehydro-L-gulonate + H+ + Nicotinamide adenine dinucleotide phosphate - reduced → L-Idonate + Nicotinamide adenine dinucleotide phosphate  (cytosol)
   Genes: WP_079242192.1
   MetaNetX MNXR94788

55. 2,5-diketo-D-gluconate reductase (NADH) (DKGLCNR2x)
   2,5-diketo-D-gluconate + H+ + Nicotinamide adenine dinucleotide - reduced → 5-Dehydro-D-gluconate + Nicotinamide adenine dinucleotide  (cytosol)
   Genes: WP_079242192.1
   Rhea 30103, 30104; MetaNetX MNXR97490

56. 2,5-diketo-D-gluconate reductase (NADPH) (DKGLCNR2y), EC 1.1.1.215
   2,5-diketo-D-gluconate + H+ + Nicotinamide adenine dinucleotide phosphate - reduced → 5-Dehydro-D-gluconate + Nicotinamide adenine dinucleotide phosphate  (cytosol)
   Genes: WP_079242192.1
   Rhea 27634, 27635; KEGG R08879; MetaNetX MNXR97491

57. Deoxyribokinase (DRBK), EC 2.7.1.15
   ATP + Deoxyribose → 2-Deoxy-D-ribose 5-phosphate + ADP + H+  (cytosol)
   Genes: WP_034699029.1
   KEGG R02750; MetaNetX MNXR97781

58. Deoxyribose-phosphate aldolase (DRPA), EC 4.1.2.4
   2-Deoxy-D-ribose 5-phosphate → Acetaldehyde + Glyceraldehyde 3-phosphate  (cytosol)
   Genes: WP_079243129.1
   Rhea 12821, 12822; KEGG R01066; MetaNetX MNXR97787

59. Aldehyde dehydrogenase (acetaldehyde, NAD) (ALDD2x), EC 1.2.1.3, 1.2.1.5
   Acetaldehyde + H2O + Nicotinamide adenine dinucleotide → Acetate + 2 H+ + Nicotinamide adenine dinucleotide - reduced  (cytosol)
   Genes: WP_079241364.1 or WP_079241550.1 or WP_079241879.1 or WP_079242182.1 or WP_079242775.1
   Rhea 25294, 25295; KEGG R00710; MetaNetX MNXR95749

60. Aldehyde dehydrogenase (acetaldehyde, NADP) (ALDD2y), EC 1.2.1.-, 1.2.1.4, 1.2.1.5
   Acetaldehyde + H2O + Nicotinamide adenine dinucleotide phosphate → Acetate + 2 H+ + Nicotinamide adenine dinucleotide phosphate - reduced  (cytosol)
   Genes: WP_079241181.1 or WP_079241466.1 or WP_079241879.1 or WP_079242775.1
   Rhea 25298, 25299; KEGG R00711; MetaNetX MNXR95750

61. Glyceraldehyde-3-phosphate phosphatase (GAPP)
   Glyceraldehyde 3-phosphate + H2O → D-Glyceraldehyde + Phosphate  (cytosol)
   Genes: WP_079241323.1

62. Alcohol dehydrogenase (glycerol) (ALCD19), EC 1.1.1.21, 1.1.1.72
   D-Glyceraldehyde + H+ + Nicotinamide adenine dinucleotide - reduced ⇌ Glycerol + Nicotinamide adenine dinucleotide  (cytosol)
   Genes: WP_079242774.1 or WP_079242775.1
   Rhea 30027, 30028; KEGG R01036; MetaNetX MNXR95709

63. Glycerol kinase (GLYK), EC 2.7.1.30
   ATP + Glycerol → ADP + Glycerol 3-phosphate + H+  (cytosol)
   Genes: WP_079240241.1
   Rhea 21644, 21645; KEGG R00847; MetaNetX MNXR100348

64. Glycerol-3-phosphate dehydrogenase (NADP) (G3PD2), EC 1.1.1.94
   Glycerol 3-phosphate + Nicotinamide adenine dinucleotide phosphate ⇌ Dihydroxyacetone phosphate + H+ + Nicotinamide adenine dinucleotide phosphate - reduced  (cytosol)
   Genes: WP_079240525.1
   Rhea 11096, 11097; KEGG R00844; MetaNetX MNXR99877

65. Alkaline phosphatase (ALKP), EC 3.1.3.1, 3.1.3.2
   Dihydroxyacetone phosphate + H2O → Dihydroxyacetone + Phosphate  (cytosol)
   Genes: WP_079243923.1
   Rhea 51728, 51729; KEGG R01010; MetaNetX MNXR95764

66. Tagatose-bisphosphate aldolase (TGBPA), EC 4.1.2.40
   D-Tagatose 1,6-biphosphate ⇌ Dihydroxyacetone phosphate + Glyceraldehyde 3-phosphate  (cytosol)
   Rhea 22948, 22949; KEGG R01069; MetaNetX MNXR104798

67. D(-)-tartrate dehydratase (DTARTD), EC 4.2.1.81
   D-tartrate → H2O + Oxaloacetate  (cytosol)
   Genes: WP_079243525.1
   Rhea 18289, 18290; KEGG R00340; MetaNetX MNXR97802

68. Galactarate dehydratase (GALCTD), EC 4.2.1.42
   D-Galactarate → 5-Dehydro-4-deoxy-D-glucarate + H2O  (cytosol)
   Genes: WP_079242735.1
   Rhea 16005, 16006; KEGG R05608; MetaNetX MNXR99955

69. A-galactosidase (melibiose) (GALS3), EC 3.2.1.22
   H2O + Melibiose → D-Galactose + D-Glucose  (cytosol)
   Genes: WP_079242752.1
   MetaNetX MNXR138470

70. Galactokinase (GALKr), EC 2.7.1.6
   ATP + D-Galactose ⇌ ADP + Alpha-D-Galactose 1-phosphate + H+  (cytosol)
   Genes: WP_079242747.1
   Rhea 13553, 13554; KEGG R01092; MetaNetX MNXR99985

71. UDPglucose--hexose-1-phosphate uridylyltransferase (UGLT), EC 2.7.7.12
   Alpha-D-Galactose 1-phosphate + UDPglucose ⇌ D-Glucose 1-phosphate + UDPgalactose  (cytosol)
   Genes: WP_079242748.1
   Rhea 13989, 13990; KEGG R00955; MetaNetX MNXR143436

72. Phosphoglucomutase (PGMT), EC 5.4.2.2, 5.4.2.5, 5.4.2.8
   D-Glucose 1-phosphate ⇌ D-Glucose 6-phosphate  (cytosol)
   Genes: WP_079241432.1 or WP_079242886.1
   KEGG R08639; MetaNetX MNXR102548

73. UDPglucose 4-epimerase (UDPG4E), EC 5.1.3.2
   UDPglucose ⇌ UDPgalactose  (cytosol)
   Genes: WP_079240659.1 or WP_079241190.1 or WP_079242756.1 or WP_079242935.1 or WP_238594257.1
   Rhea 22168, 22169; KEGG R00291; MetaNetX MNXR143428

74. Glucuronate isomerase (D-glucuronate) (GUI1), EC 5.3.1.12
   D-Glucuronate ⇌ D-Fructuronate  (cytosol)
   Genes: WP_079241499.1
   Rhea 13049, 13050; KEGG R01482; MetaNetX MNXR100468

75. Mannonate oxidoreductase (MANAO), EC 1.1.1.57
   D-Mannonate + Nicotinamide adenine dinucleotide ⇌ D-Fructuronate + H+ + Nicotinamide adenine dinucleotide - reduced  (cytosol)
   Genes: WP_167595383.1
   Rhea 15729, 15730; KEGG R02454; MetaNetX MNXR101389

76. Glucuronate isomerase (D-galacturonate) (GUI2), EC 5.3.1.12
   D-Galacturonate ⇌ D-Tagaturonate  (cytosol)
   Genes: WP_079241499.1
   KEGG R01983; MetaNetX MNXR100469

77. Tagaturonate reductase (TAGURr), EC 1.1.1.58
   D-Altronate + Nicotinamide adenine dinucleotide ⇌ H+ + Nicotinamide adenine dinucleotide - reduced + D-Tagaturonate  (cytosol)
   Genes: WP_079241503.1
   Rhea 17813, 17814; KEGG R02555; MetaNetX MNXR104710

78. Hydroxypyruvate isomerase (HPYRI), EC 5.3.1.22
   Hydroxypyruvate ⇌ 2-Hydroxy-3-oxopropanoate  (cytosol)
   Rhea 11952, 11953; KEGG R01394; MetaNetX MNXR100692

79. Tartronate semialdehyde reductase (TRSARr), EC 1.1.1.60
   2-Hydroxy-3-oxopropanoate + H+ + Nicotinamide adenine dinucleotide - reduced ⇌ (R)-Glycerate + Nicotinamide adenine dinucleotide  (cytosol)
   Genes: WP_079241658.1
   Rhea 18845, 18846; KEGG R01745; MetaNetX MNXR100682

80. Hydroxypyruvate reductase (NADH) (HPYRRx), EC 1.1.1.26, 1.1.1.29, 1.1.1.81
   H+ + Hydroxypyruvate + Nicotinamide adenine dinucleotide - reduced → (R)-Glycerate + Nicotinamide adenine dinucleotide  (cytosol)
   Genes: WP_079241400.1 or WP_079242192.1
   Rhea 17905, 17906; KEGG R01388; MetaNetX MNXR100325

81. Hydroxypyruvate reductase (NADPH) (HPYRRy), EC 1.1.1.79, 1.1.1.81
   H+ + Hydroxypyruvate + Nicotinamide adenine dinucleotide phosphate - reduced → (R)-Glycerate + Nicotinamide adenine dinucleotide phosphate  (cytosol)
   Genes: WP_079242192.1
   Rhea 18657, 18658; KEGG R01392; MetaNetX MNXR100336

82. Ketoinositol reductase (INOSR)
   2-Inosose + H+ + Nicotinamide adenine dinucleotide phosphate - reduced → Myo-Inositol + Nicotinamide adenine dinucleotide phosphate  (cytosol)
   Genes: WP_079243137.1
   MetaNetX MNXR100838

83. B-galactosidase (LACZpp), EC 3.2.1.108, 3.2.1.23
   H2O + Lactose → D-Galactose + D-Glucose  (periplasm)
   Genes: WP_079242221.1
   Rhea 10076, 10077; KEGG R01100, R06114; MetaNetX MNXR101000

84. Lactaldehyde dehydrogenase (LCADi), EC 1.2.1.22
   H2O + L-Lactaldehyde + Nicotinamide adenine dinucleotide → 2 H+ + L-Lactate + Nicotinamide adenine dinucleotide - reduced  (cytosol)
   Genes: WP_079241550.1 or WP_079241879.1 or WP_079242775.1
   Rhea 14277, 14278; KEGG R01446; MetaNetX MNXR101018

85. Lacaldehyde reductase (S-propane-1,2-diol forming) (LCARS), EC 1.1.1.77
   H+ + L-Lactaldehyde + Nicotinamide adenine dinucleotide - reduced ⇌ (S)-Propane-1,2-diol + Nicotinamide adenine dinucleotide  (cytosol)
   Genes: WP_079241879.1
   Rhea 15933, 15934; KEGG R02258; MetaNetX MNXR95714

86. Maltodextrin glucosidase (maltoheptaose) (MLTG5), EC 3.2.1.20
   H2O + Maltoheptaose → D-Glucose + Maltohexaose  (cytosol)
   Genes: WP_079242752.1
   MetaNetX MNXR101623

87. D-mannonate hydrolyase (MNNH), EC 4.2.1.8
   D-Mannonate → 2-Dehydro-3-deoxy-D-gluconate + H2O  (cytosol)
   Rhea 20097, 20098; KEGG R05606; MetaNetX MNXR138624

88. Phosphofructokinase (PFK_2), EC 2.7.1.11, 2.7.1.144, 2.7.1.56
   ATP + D-Tagatose 6-phosphate → ADP + H+ + D-Tagatose 1,6-biphosphate  (cytosol)
   Genes: WP_079243150.1
   Rhea 12420, 12421; KEGG R03236; MetaNetX MNXR102509

89. Phosphoglycolate phosphatase (PGLYCP), EC 3.1.3.18
   2-Phosphoglycolate + H2O → Glycolate + Phosphate  (cytosol)
   Genes: WP_079241438.1 or WP_158521359.1
   Rhea 14369, 14370; KEGG R01334; MetaNetX MNXR102543

90. Glycolate oxidase (GLYCTO2)
   Glycolate + Ubiquinone-8 → Glyoxylate + Ubiquinol-8  (cytosol)
   MetaNetX MNXR100339

91. Phosphomannomutase (PMANM), EC 5.4.2.8
   D-Mannose 1-phosphate ⇌ D-Mannose 6-phosphate  (cytosol)
   Genes: WP_079241830.1 or WP_079243652.1
   Rhea 11140, 11141; KEGG R01818; MetaNetX MNXR101729

92. Mannose 6-phosphate phosphatase (MN6PP)
   H2O + D-Mannose 6-phosphate → D-Mannose + Phosphate  (cytosol)
   Genes: WP_079241323.1
   Rhea 28554, 28555; MetaNetX MNXR101671

93. Ribokinase (RBK), EC 2.7.1.15
   ATP + D-Ribose → ADP + H+ + Alpha-D-Ribose 5-phosphate  (cytosol)
   Genes: WP_034699029.1
   MetaNetX MNXR103431

94. Sucrose hydrolyzing enzyme (SUCR), EC 2.4.1.10, 2.4.1.4, 2.4.1.9, 3.2.1.10, 3.2.1.20, 3.2.1.26, 3.2.1.48
   H2O + Sucrose → D-Fructose + D-Glucose  (cytosol)
   Genes: WP_079241163.1
   KEGG R00801, R06087; MetaNetX MNXR104638

95. Hexokinase (D-fructose:ATP) (HEX7), EC 2.7.1.1, 2.7.1.4
   ATP + D-Fructose → ADP + D-Fructose 6-phosphate + H+  (cytosol)
   Genes: WP_079240841.1
   KEGG R00867; MetaNetX MNXR100614

96. Trehalose-6-phosphate hydrolase (TRE6PH), EC 3.2.1.122, 3.2.1.93
   H2O + Alpha,alpha'-Trehalose 6-phosphate → D-Glucose 6-phosphate + D-Glucose  (cytosol)
   Genes: WP_079242784.1
   Rhea 23008, 23009; KEGG R00837, R06113; MetaNetX MNXR104925

97. Alpha,alpha-trehalase (periplasm) (TREHpp), EC 3.2.1.28
   H2O + Trehalose → 2 D-Glucose  (periplasm)
   Genes: WP_079243095.1
   Rhea 20868, 20869; KEGG R00010, R06103; MetaNetX MNXR95163

98. Acyl-CoA dehydrogenase (pentanoyl-CoA) (VCOAD)
   Flavin adenine dinucleotide oxidized + Pentanoyl-CoA ⇌ Flavin adenine dinucleotide reduced + Pent-2-enoyl-CoA  (cytosol)
   Genes: WP_034695304.1
   Rhea 43456, 43457; MetaNetX MNXR105196

Genes: WP_079241181.1, WP_079242192.1, WP_079241498.1, WP_079241933.1, WP_238594300.1, WP_079241210.1, WP_099049850.1, WP_079242774.1, WP_079242775.1, WP_079241550.1, WP_079241879.1, WP_079241364.1, WP_079242182.1, WP_079241466.1, WP_079243923.1, WP_079241504.1, WP_079242175.1, WP_002980639.1, WP_079241500.1, WP_079240665.1, WP_034699029.1, WP_079243129.1, WP_079243525.1, WP_079240525.1, WP_079242755.1, WP_079242735.1, WP_079242747.1, WP_079242752.1, WP_079241323.1, WP_079240241.1, WP_079241499.1, WP_079240350.1, WP_079240841.1, WP_079241400.1, WP_079243137.1, WP_079242221.1, WP_079240083.1, WP_079240111.1, WP_167595383.1, WP_079240733.1, WP_079243025.1, WP_238594363.1, WP_079240734.1, WP_079243471.1, WP_062675576.1, WP_079243516.1, WP_079241862.1, WP_079243372.1, WP_079243521.1, WP_079240354.1, WP_079240352.1, WP_079240349.1, WP_034695794.1, WP_034695796.1, WP_079240348.1, WP_079240345.1, WP_079240346.1, WP_079240344.1, WP_034695815.1, WP_079243150.1, WP_079241438.1, WP_158521359.1, WP_079241432.1, WP_079242886.1, WP_079241830.1, WP_079243652.1, WP_079240645.1, WP_034698534.1, WP_079241163.1, WP_079241503.1, WP_079242784.1, WP_079243095.1, WP_079241658.1, WP_079240659.1, WP_079241190.1, WP_079242756.1, WP_079242935.1, WP_238594257.1, WP_079242748.1, WP_034695304.1